Vitamin B6 metabolism in Pseudothermotoga thermarum DSM 5069
Subsystem of KBase model GCF_000217815.1, a genome-scale metabolic model of Pseudothermotoga thermarum DSM 5069. It holds 3 reactions and 4 genes.
The model file names no subsystems; reactions are grouped by the subsystem or pathway that their identifiers have in BiGG, VMH, KEGG or MetaCyc, so a group may be only a fragment of its pathway.

1. D-erythrose 4-phosphate:NAD+ oxidoreductase (rxn01331_c0), EC 1.2.1.72
   H2O + NAD + D-Erythrose4-phosphate -> NADH + 2 H+ + 4-Phosphoerythronate  (cytosol)
   Genes: THETH_RS02940

2. O-Phospho-4-hydroxy-L-threonine phospho-lyase (adding water) (rxn03446_c0), EC 4.2.3.1
   H2O + 4-(Phosphonooxy)-threonine -> Phosphate + 4-Hydroxy-L-threonine  (cytosol)
   Genes: THETH_RS01955

3. Pyridoxal 5-phosphate synthase (rxn05144_c0)
   L-Glutamine + Glyceraldehyde3-phosphate + D-Ribulose5-phosphate -> 3 H2O + Phosphate + Pyridoxal phosphate + L-Glutamate + H+  (cytosol)
   Genes: THETH_RS09210 or THETH_RS09205

Genes: THETH_RS02940, THETH_RS01955, THETH_RS09210, THETH_RS09205